Ubiquinone and other terpenoid-quinone biosynthesis in Flavobacterium columnare (strain ATCC 49512 / CIP 103533 / TG 44/87)
Subsystem of Path2Models BMID000000141360, a genome-scale metabolic model of Flavobacterium columnare (strain ATCC 49512 / CIP 103533 / TG 44/87). It holds 17 reactions and 18 genes.
The model assigns no subsystems; reactions are grouped by the KEGG pathway of their KEGG reaction, so a group may be only a fragment of its pathway. Arrows are two-way because the pipeline did not curate directions.

1. 4-(2-carboxyphenyl)-4-oxobutanoyl-CoA dehydratase (cyclizing), EC 4.1.3.36
   H2O + 1,4-dihydroxy-2-naphthoyl-CoA(4-) <-> H(+) + 4-(2'-carboxyphenyl)-4-oxobutyryl-CoA  (intracellular)
   Genes: FCOL_02275 or MetaCyc_GHZN_461_MONOMER
   KEGG R07263

2. O-Succinylbenzoate:CoA ligase (AMP-forming), EC 6.2.1.26
   diphosphate(3-) + AMP + 4-(2'-carboxyphenyl)-4-oxobutyryl-CoA <-> CoA + 2-succinatobenzoate + ATP  (intracellular)
   Genes: FCOL_06740 or MetaCyc_GHZN_1362_MONOMER
   KEGG R04030

3. (1R,6R)-6-hydroxy-2-succinylcyclohexa-2,4-diene-1-carboxylate hydrolyase (2-succinylbenzoate-forming), EC 4.2.1.113
   2-succinatobenzoate + H2O <-> (1R,6R)-2-(3-carboxylatopropanoyl)-6-hydroxycyclohexa-2,4-diene-1-carboxylate  (intracellular)
   Genes: MetaCyc_GHZN_457_MONOMER
   KEGG R04031

4. 2-succinyl-6-hydroxy-2,4-cyclohexadiene-1-carboxylate synthase, EC 4.2.99.20
   (1R,6R)-2-(3-carboxylatopropanoyl)-6-hydroxycyclohexa-2,4-diene-1-carboxylate + pyruvate <-> 2-succinyl-5-enolpyruvyl-6-hydroxy-3-cyclohexene-1-carboxylate  (intracellular)
   Genes: MetaCyc_GHZN_1469_MONOMER
   KEGG R08166

5. 2-succinyl-5-enolpyruvyl-6-hydroxy-3-cyclohexene-1-carboxylate synthase, EC 2.2.1.9
   H(+) + 2-oxoglutarate + isochorismate(2-) <-> CO(2) + 2-succinyl-5-enolpyruvyl-6-hydroxy-3-cyclohexene-1-carboxylate  (intracellular)
   Genes: FCOL_07285 or MetaCyc_GHZN_1469_MONOMER
   KEGG R08165

6. 4-Hydroxyphenylpyruvate:oxygen oxidoreductase (hydroxylating,decarboxylating), EC 1.13.11.27
   CO(2) + homogentisate <-> 3-(4-hydroxyphenyl)pyruvate + dioxygen  (intracellular)
   Genes: FCOL_10145 or MetaCyc_GHZN_2064_MONOMER
   KEGG R02521

7. L-tyrosine:2-oxoglutarate aminotransferase, EC 2.6.1.1, 2.6.1.5, 2.6.1.57, 2.6.1.9
   2-oxoglutarate + L-tyrosine zwitterion <-> 3-(4-hydroxyphenyl)pyruvate + L-glutamate  (intracellular)
   Genes: FCOL_01510 or FCOL_03085
   KEGG R00734

8. all-trans-polyprenyl diphosphate:1,4-dihydroxy-2-naphthoate polyprenyltransferase, EC 2.5.1.74
   1,4-dihydroxy-2-naphthoate + all-trans-Octaprenyl diphosphate <-> diphosphate(3-) + CO(2) + 2-Demethylmenaquinone  (intracellular)
   Genes: FCOL_02270
   KEGG R05617

9. S-adenosyl-L-methione:demethylmenaquinone methyltransferase, EC 2.1.1.163
   H(+) + S-adenosyl-L-homocysteine + Menaquinone <-> S-adenosyl-L-methionine + 2-Demethylmenaquinone  (intracellular)
   Genes: FCOL_04115
   KEGG R04993

10. R06859, EC 2.1.1.163
   H(+) + Phylloquinone + S-adenosyl-L-homocysteine <-> S-adenosyl-L-methionine + demethylphylloquinone  (intracellular)
   Genes: FCOL_04115
   KEGG R06859

11. R06858, EC 2.5.1.-
   1,4-dihydroxy-2-naphthoate + Phytyl diphosphate <-> diphosphate(3-) + CO(2) + demethylphylloquinone  (intracellular)
   Genes: FCOL_02270
   KEGG R06858

12. Polyisopentenylpyrolinate:4-hydroxybenzoate nonaprenyltransferase, EC 2.5.1.-, 2.5.1.39
   H(+) + diphosphate(3-) + 4-Hydroxy-3-polyprenylbenzoate <-> 4-hydroxybenzoate + all-trans-Polyprenyl diphosphate  (intracellular)
   Genes: FCOL_04295 or FCOL_07480
   KEGG R05000

13. all-trans-octaprenyl-diphosphate:4-hydroxybenzoate 3-octaprenyltransferase, EC 2.5.1.-, 2.5.1.39
   4-hydroxybenzoate + all-trans-Octaprenyl diphosphate <-> diphosphate(3-) + 4-hydroxy-3-octaprenylbenzoate  (intracellular)
   Genes: FCOL_04295 or FCOL_07480
   KEGG R05615

14. R08774, EC 2.1.1.201
   S-adenosyl-L-homocysteine + 2-Polyprenyl-3-methyl-6-methoxy-1,4-benzoquinone <-> S-adenosyl-L-methionine + 2-Polyprenyl-6-methoxy-1,4-benzoquinone  (intracellular)
   Genes: FCOL_04115
   KEGG R08774

15. methyltransferase, EC 2.1.1.163, 2.1.1.201
   H(+) + S-adenosyl-L-homocysteine + 2-Octaprenyl-3-methyl-6-methoxy-1,4-benzoquinone <-> S-adenosyl-L-methionine + 6-methoxy-2-octaprenyl-1,4-benzoquinone  (intracellular)
   Genes: FCOL_04115
   KEGG R04990

16. chorismate hydroxymutase, EC 5.4.4.2, 5.4.99.6
   chorismate(2-) <-> isochorismate(2-)  (intracellular)
   Genes: FCOL_01125 or MetaCyc_GHZN_229_MONOMER
   KEGG R01717

17. 1,4-dihydroxy-2-naphthoyl-CoA hydrolase, EC 3.1.2.28
   H2O + 1,4-dihydroxy-2-naphthoyl-CoA(4-) <-> H(+) + CoA + 1,4-dihydroxy-2-naphthoate  (intracellular)
   Genes: MetaCyc_GHZN_966_MONOMER
   KEGG R07262

Genes: FCOL_02275, MetaCyc_GHZN_461_MONOMER, FCOL_06740, MetaCyc_GHZN_1362_MONOMER, FCOL_07285, MetaCyc_GHZN_1469_MONOMER, FCOL_01125, MetaCyc_GHZN_229_MONOMER, FCOL_10145, MetaCyc_GHZN_2064_MONOMER, FCOL_04295, FCOL_07480, FCOL_04115, FCOL_02270, FCOL_01510, FCOL_03085, MetaCyc_GHZN_966_MONOMER, MetaCyc_GHZN_457_MONOMER